One subsystem of GCF_964063445.1_Pediococcus_parvulus_IOEB-8801_protein_gapfilled_noO2_appliedMedium (Shinzen31/content), a genome-scale metabolic model of an organism or community that the file does not name: 10 reactions and 4 genes.
The model file names no subsystems; reactions are grouped by the subsystem or pathway that their identifiers have in BiGG, VMH, KEGG or MetaCyc, so a group may be only a fragment of its pathway.

reaction | equation | compartment | EC | gene rule | PMID
Phosphatidylethanolamine 2-acylhydrolase | Phosphatidylethanolamine + H2O ⇌ Carboxylic acid + L-2-Lysophosphatidylethanolamine + H+ | cytosol | 3.1.1.4 | - | -
phosphatidylethanolamine 2-acylhydrolase | H2O + Phosphatidylethanolamine ⇌ Fatty acid + H+ + L-2-Lysophosphatidylethanolamine | cytosol | - | - | -
2,3-bis-(O-phytanyl)-sn-glycerol 1-phosphate:acceptor oxidoreductase | A + (2S)-2,3-bis{[(3R,7R,11R)-3,7,11,15-tetramethylhexadecyl]oxy}propyl phosphate ⇌ 2,3-Bis-O-(geranylgeranyl)glycerol 1-phosphate + AH2 | cytosol | 1.3.99.34 | - | -
sn-Glycero-3-phosphocholine glycerophosphohydrolase | Glycerophosphocholine + H2O → Choline + H+ + Glycerol-3-phosphate | cytosol | 3.1.4.2, 3.1.4.46 | WP_068808085.1 or WP_068807400.1 | -
CTP:sn-glycerol-3-phosphate cytidylyltransferase | CTP + Glycerol-3-phosphate → PPi + CDPglycerol | cytosol | 2.7.7.39 | WP_057784569.1 | -
Phosphatidylglycerol cholinephosphohydrolase | H2O + Phosphatidylglycerol ⇌ 1,2-Diacyl-sn-glycerol + H+ + Glycerol-3-phosphate | cytosol | - | - | -
sn-Glycerol-3-phosphate:NAD+ 2-oxidoreductase | NAD + Glycerol-3-phosphate ⇌ NADH + H+ + Glycerone-phosphate | cytosol | 1.1.1.8, 1.1.1.94 | WP_260266940.1 | -
sn-Glycerol-3-phosphate:NADP+ 2-oxidoreductase | NADP + Glycerol-3-phosphate ⇌ NADPH + H+ + Glycerone-phosphate | cytosol | 1.1.1.94 | WP_260266940.1 | -
CTP:1,2-diacyl-sn-glycerol 3-phosphotransferase | CTP + 1,2-Diacyl-sn-glycerol ⇌ H+ + CDP + 1,2-diacyl-sn-glycerol 3-phosphate | cytosol | 2.7.1.174 | - | -
sn-Glycero-3-phosphoethanolamine glycerophosphohydrolase | Glycerophosphoethanolamine + H2O → Aminoethanol + H+ + Glycerol-3-phosphate | cytosol | 3.1.4.2, 3.1.4.46 | WP_068808085.1 or WP_068807400.1 | -

Genes: WP_068808085.1, WP_068807400.1, WP_057784569.1, WP_260266940.1

Subsystem: Glycerophospholipid metabolism